One subsystem of SRR9220004.asm1 (Gibbons-Lab/2021_microbiome_course_data), a genome-scale metabolic model of an organism or community that the file does not name: 4 reactions and 3 genes.
The model file names no subsystems; reactions are grouped by the subsystem or pathway that their identifiers have in BiGG, VMH, KEGG or MetaCyc, so a group may be only a fragment of its pathway.

reaction | equation | compartment | EC | gene rule | PMID
4 amino 5 hydroxymethyl 2 methylpyrimidine synthetase | 5-amino-1-(5-phospho-D-ribosyl)imidazole + 2 H+ -> 4-Amino-5-hydroxymethyl-2-methylpyrimidine + Glycolaldehyde + Phosphate | cytosol | - | k141_16_171 | -
Thiamin phosphatase | H2O + Thiamin monophosphate -> Phosphate + Thiamin | cytosol | 3.1.3.2 | - | -
Thiamine diphosphokinase | ATP + Thiamin -> AMP + H+ + Thiamine diphosphate | cytosol | 2.7.6.2 | k141_42_136 | -
Thiaminase | H2O + Thiamin -> 4-Amino-5-hydroxymethyl-2-methylpyrimidine + 4-Methyl-5-(2-hydroxyethyl)-thiazole + H+ | cytosol | 3.5.99.2 | k141_42_30 | -

Genes: k141_16_171, k141_42_136, k141_42_30

Subsystem: Thiamine metabolism